2-Oxocarboxylic acid metabolism - Pseudomonas zeae
KEGG pathway pze01210
Organism: Pseudomonas zeae (Prokaryotes > Bacteria > other Gammaproteobacteria > Pseudomonas)
Projected from a reference pathway through KEGG orthologs, so not all of it need apply to this organism.
Class: Pathway map

## Valine/isoleucine biosynthesis, pyruvate => valine / 2-oxobutanoate => isoleucine (module M00019, complete in this genome)
1) Pyruvate => (S)-2-Acetolactate. (S)-2-Acetolactate + CO2 <=> 2 Pyruvate (R00226, EC 2.2.1.6). Catalysed by acetolactate synthase I/II/III large subunit: HU754_023595, HU754_025425; acetolactate synthase I/III small subunit: ilvN (HU754_025420).
2) (S)-2-Acetolactate <=> 3-Hydroxy-3-methyl-2-oxobutanoic acid (R05071, EC 1.1.1.86). Catalysed by ketol-acid reductoisomerase: ilvC (HU754_025415).
3) 3-Hydroxy-3-methyl-2-oxobutanoic acid => (R)-2,3-Dihydroxy-3-methylbutanoate. (R)-2,3-Dihydroxy-3-methylbutanoate + NADP+ <=> 3-Hydroxy-3-methyl-2-oxobutanoic acid + NADPH + H+ (R04440, EC 1.1.1.86). Catalysed by ketol-acid reductoisomerase: ilvC.
* Alternative to steps 2-3: (S)-2-Acetolactate => (R)-2,3-Dihydroxy-3-methylbutanoate. (R)-2,3-Dihydroxy-3-methylbutanoate + NADP+ <=> (S)-2-Acetolactate + NADPH + H+ (R04439, EC 1.1.1.86). Catalysed by ketol-acid reductoisomerase: ilvC.
4) (R)-2,3-Dihydroxy-3-methylbutanoate => 3-Methyl-2-oxobutanoic acid. (R)-2,3-Dihydroxy-3-methylbutanoate <=> 3-Methyl-2-oxobutanoic acid + H2O (R04441, EC 4.2.1.9). Catalysed by dihydroxy-acid dehydratase: ilvD (HU754_028575).
5) 3-Methyl-2-oxobutanoic acid <=> L-Valine. L-Valine + 2-Oxoglutarate <=> 3-Methyl-2-oxobutanoic acid + L-Glutamate (R01214, EC 2.6.1.42). Catalysed by branched-chain amino acid aminotransferase: HU754_012060.
6) New starting compound: 2-Oxobutanoate => (S)-2-Aceto-2-hydroxybutanoate. Pyruvate + 2-Oxobutanoate <=> (S)-2-Aceto-2-hydroxybutanoate + CO2 (R08648, EC 2.2.1.6). Catalysed by acetolactate synthase I/II/III large subunit: HU754_023595, HU754_025425; acetolactate synthase I/III small subunit: ilvN.
7) (S)-2-Aceto-2-hydroxybutanoate <=> (R)-3-Hydroxy-3-methyl-2-oxopentanoate (R05069, EC 1.1.1.86). Catalysed by ketol-acid reductoisomerase: ilvC.
8) (R)-3-Hydroxy-3-methyl-2-oxopentanoate => (R)-2,3-Dihydroxy-3-methylpentanoate. (R)-2,3-Dihydroxy-3-methylpentanoate + NADP+ <=> (R)-3-Hydroxy-3-methyl-2-oxopentanoate + NADPH + H+ (R05068, EC 1.1.1.86). Catalysed by ketol-acid reductoisomerase: ilvC.
9) (R)-2,3-Dihydroxy-3-methylpentanoate => (S)-3-Methyl-2-oxopentanoic acid. (R)-2,3-Dihydroxy-3-methylpentanoate <=> (S)-3-Methyl-2-oxopentanoic acid + H2O (R05070, EC 4.2.1.9). Catalysed by dihydroxy-acid dehydratase: ilvD.
10) (S)-3-Methyl-2-oxopentanoic acid <=> L-Isoleucine. L-Isoleucine + 2-Oxoglutarate <=> (S)-3-Methyl-2-oxopentanoic acid + L-Glutamate (R02199, EC 2.6.1.42). Catalysed by branched-chain amino acid aminotransferase: HU754_012060.

## Citrate cycle, first carbon oxidation, oxaloacetate => 2-oxoglutarate (module M00010, complete in this genome)
1) Oxaloacetate + Acetyl-CoA => Citrate. Citrate + CoA <=> Acetyl-CoA + H2O + Oxaloacetate (R00351, EC 2.3.3.1, 2.3.3.5). Catalysed by citrate synthase: gltA (HU754_009595); 2-methylcitrate synthase: prpC (HU754_010420).
2) Citrate => Isocitrate. Citrate <=> cis-Aconitate + H2O (R01325, EC 4.2.1.3). Catalysed by aconitate hydratase 2 / 2-methylisocitrate dehydratase: acnB (HU754_018335); aconitate hydratase A / 2-methylisocitrate dehydratase: acnA (HU754_020695). Then: Isocitrate <=> cis-Aconitate + H2O (R01900, EC 4.2.1.3). Catalysed by aconitate hydratase 2 / 2-methylisocitrate dehydratase: acnB; aconitate hydratase A / 2-methylisocitrate dehydratase: acnA. Alternatively: Citrate <=> Isocitrate (R01324, EC 4.2.1.3). Catalysed by aconitate hydratase 2 / 2-methylisocitrate dehydratase: acnB; aconitate hydratase A / 2-methylisocitrate dehydratase: acnA.
3) Isocitrate => 2-Oxoglutarate. Isocitrate + NADP+ <=> Oxalosuccinate + NADPH + H+ (R01899, EC 1.1.1.42). Catalysed by isocitrate dehydrogenase: HU754_011535, icd (HU754_011540). Then: Oxalosuccinate <=> 2-Oxoglutarate + CO2 (R00268, EC 1.1.1.42). Catalysed by isocitrate dehydrogenase: HU754_011535, icd. Alternatively: Isocitrate + NADP+ <=> 2-Oxoglutarate + CO2 + NADPH + H+ (R00267, EC 1.1.1.42). Catalysed by isocitrate dehydrogenase: HU754_011535, icd.

## Ornithine biosynthesis, glutamate => ornithine (module M00028, complete in this genome)
1) L-Glutamate => N-Acetyl-L-glutamate. Acetyl-CoA + L-Glutamate <=> CoA + N-Acetyl-L-glutamate (R00259, EC 2.3.1.1). Catalysed by glutamate N-acetyltransferase / amino-acid N-acetyltransferase: argJ (HU754_023360); amino-acid N-acetyltransferase: argA (HU754_028865).
2) N-Acetyl-L-glutamate => N-Acetyl-L-glutamate 5-phosphate. ATP + N-Acetyl-L-glutamate <=> ADP + N-Acetyl-L-glutamate 5-phosphate (R02649, EC 2.7.2.8). Catalysed by acetylglutamate kinase: argB (HU754_000150).
3) N-Acetyl-L-glutamate 5-phosphate => N-Acetyl-L-glutamate 5-semialdehyde. N-Acetyl-L-glutamate 5-semialdehyde + Orthophosphate + NADP+ <=> N-Acetyl-L-glutamate 5-phosphate + NADPH + H+ (R03443, EC 1.2.1.38). Catalysed by N-acetyl-gamma-glutamyl-phosphate reductase: argC (HU754_027275).
4) N-Acetyl-L-glutamate 5-semialdehyde => N-Acetylornithine. N-Acetylornithine + 2-Oxoglutarate <=> N-Acetyl-L-glutamate 5-semialdehyde + L-Glutamate (R02283, EC 2.6.1.11). Catalysed by acetylornithine/N-succinyldiaminopimelate aminotransferase: HU754_024530, HU754_027625.
5) N-Acetylornithine => L-Ornithine. N-Acetylornithine + H2O <=> Acetate + L-Ornithine (R00669, EC 3.5.1.16). Catalysed by acetylornithine deacetylase: argE (HU754_017750), argE (HU754_028870). Alternatively: N-Acetylornithine + L-Glutamate <=> L-Ornithine + N-Acetyl-L-glutamate (R02282, EC 2.3.1.35). Catalysed by glutamate N-acetyltransferase / amino-acid N-acetyltransferase: argJ.

## Leucine biosynthesis, 2-oxoisovalerate => 2-oxoisocaproate (module M00432, complete in this genome)
1) 3-Methyl-2-oxobutanoic acid + Acetyl-CoA => alpha-Isopropylmalate. alpha-Isopropylmalate + CoA <=> Acetyl-CoA + 3-Methyl-2-oxobutanoic acid + H2O (R01213, EC 2.3.3.13). Catalysed by 2-isopropylmalate synthase: leuA (HU754_024270).
2) alpha-Isopropylmalate => (2R,3S)-3-Isopropylmalate. alpha-Isopropylmalate <=> 2-Isopropylmaleate + H2O (R03968, EC 4.2.1.33). Catalysed by 3-isopropylmalate/(R)-2-methylmalate dehydratase large subunit: leuC (HU754_019555), leuC (HU754_020855); 3-isopropylmalate/(R)-2-methylmalate dehydratase small subunit: leuD (HU754_019550), leuD (HU754_020850). Then: (2R,3S)-3-Isopropylmalate <=> 2-Isopropylmaleate + H2O (R04001, EC 4.2.1.33). Catalysed by 3-isopropylmalate/(R)-2-methylmalate dehydratase large subunit: leuC; 3-isopropylmalate/(R)-2-methylmalate dehydratase small subunit: leuD.
3) (2R,3S)-3-Isopropylmalate => 4-Methyl-2-oxopentanoate. (2R,3S)-3-Isopropylmalate + NAD+ <=> (2S)-2-Isopropyl-3-oxosuccinate + NADH + H+ (R04426, EC 1.1.1.85). Catalysed by 3-isopropylmalate dehydrogenase: leuB (HU754_019540). Then: 4-Methyl-2-oxopentanoate + CO2 <=> (2S)-2-Isopropyl-3-oxosuccinate (R01652). Non-enzymatic.

## Ectoine biosynthesis, aspartate => ectoine (module M00033, partly present)
1) L-Aspartate => 4-Phospho-L-aspartate. ATP + L-Aspartate <=> ADP + 4-Phospho-L-aspartate (R00480, EC 2.7.2.4). Catalysed by aspartate kinase: HU754_022585.
2) 4-Phospho-L-aspartate => L-Aspartate 4-semialdehyde. L-Aspartate 4-semialdehyde + Orthophosphate + NADP+ <=> 4-Phospho-L-aspartate + NADPH + H+ (R02291, EC 1.2.1.11). Catalysed by aspartate-semialdehyde dehydrogenase: asd (HU754_019535).
3) L-Aspartate 4-semialdehyde => L-2,4-Diaminobutanoate. L-Glutamate + L-Aspartate 4-semialdehyde <=> 2-Oxoglutarate + L-2,4-Diaminobutanoate (R06977, EC 2.6.1.76). Catalysed by diaminobutyrate-2-oxoglutarate transaminase: HU754_020905.
4) L-2,4-Diaminobutanoate => N(gamma)-Acetyldiaminobutyrate. Reaction R06978. No gene is listed for this step.
5) N(gamma)-Acetyldiaminobutyrate => Ectoine. Reaction R06979. No gene is listed for this step.

## Isoleucine biosynthesis, pyruvate => 2-oxobutanoate (module M00535, partly present)
1) Pyruvate => (R)-2-Methylmalate. Reaction R07399. No gene is listed for this step.
2) (R)-2-Methylmalate => 2-Methylmaleate. (R)-2-Methylmalate <=> 2-Methylmaleate + H2O (R03896, EC 4.2.1.35). Catalysed by 3-isopropylmalate/(R)-2-methylmalate dehydratase large subunit: leuC; 3-isopropylmalate/(R)-2-methylmalate dehydratase small subunit: leuD.
3) 2-Methylmaleate => D-erythro-3-Methylmalate. 2-Methylmaleate + H2O <=> D-erythro-3-Methylmalate (R03898, EC 4.2.1.35). Catalysed by 3-isopropylmalate/(R)-2-methylmalate dehydratase large subunit: leuC; 3-isopropylmalate/(R)-2-methylmalate dehydratase small subunit: leuD.
4) D-erythro-3-Methylmalate => 2-Oxobutanoate. 2-Oxobutanoate + CO2 + NADH + H+ <=> D-erythro-3-Methylmalate + NAD+ (R00994, EC 1.1.1.85). Catalysed by 3-isopropylmalate dehydrogenase: leuB.

## Further reactions
* 2-Oxoglutarate <=> L-Glutamate. L-Alanine + 2-Oxoglutarate <=> Pyruvate + L-Glutamate (R00258, EC 2.6.1.2). Catalysed by alanine-synthesizing transaminase: HU754_021160.
* Links 2-Oxoglutarate + L-Phenylalanine and L-Glutamate + Phenylpyruvate. L-Phenylalanine + 2-Oxoglutarate <=> Phenylpyruvate + L-Glutamate (R00694, EC 2.6.1.1). Catalysed by aspartate aminotransferase: HU754_009040.
* Links 2-Oxoglutarate + L-Tyrosine and L-Glutamate + 3-(4-Hydroxyphenyl)pyruvate. L-Tyrosine + 2-Oxoglutarate <=> 3-(4-Hydroxyphenyl)pyruvate + L-Glutamate (R00734, EC 2.6.1.1). Catalysed by aspartate aminotransferase: HU754_009040.
* 2-Oxoglutarate => Succinyl-CoA. 2-Oxoglutarate + CoA + NAD+ <=> Succinyl-CoA + CO2 + NADH + H+ (R08549, EC 1.2.1.105). Catalysed by 2-oxoglutarate dehydrogenase E1 component: HU754_009620; dihydrolipoyl dehydrogenase: lpdA (HU754_000835), lpdA (HU754_009630), lpdA (HU754_012065); 2-oxoglutarate dehydrogenase E2 component (dihydrolipoamide succinyltransferase): odhB (HU754_009625).
* 2-Oxoadipate => Glutaryl-CoA. 2-Oxoadipate + CoA + NAD+ <=> Glutaryl-CoA + CO2 + NADH + H+ (R01933, EC 1.2.1.-). Catalysed by dihydrolipoyl dehydrogenase: lpdA; 2-oxoglutarate dehydrogenase E2 component (dihydrolipoamide succinyltransferase): odhB.
* 2-Oxoadipate <=> L-2-Aminoadipate. L-2-Aminoadipate + 2-Oxoglutarate <=> 2-Oxoadipate + L-Glutamate (R01939, EC 2.6.1.39). Catalysed by 2-aminoadipate transaminase: HU754_010140.
* Pyruvate => Acetyl-CoA. Pyruvate + CoA + NAD+ <=> Acetyl-CoA + CO2 + NADH + H+ (R00209, EC 1.2.1.104). Catalysed by pyruvate dehydrogenase E1 component: aceE (HU754_003425), mdeB (HU754_016820); dihydrolipoyl dehydrogenase: lpdA; pyruvate dehydrogenase E2 component (dihydrolipoyllysine-residue acetyltransferase): aceF (HU754_003420).
* 3-Methyl-2-oxobutanoic acid => 2-Methylpropanoyl-CoA. 3-Methyl-2-oxobutanoic acid + CoA + NAD+ <=> 2-Methylpropanoyl-CoA + CO2 + NADH + H+ (R01210, EC 1.2.1.25). Catalysed by 2-oxoisovalerate dehydrogenase E1 component subunit alpha: HU754_012080; 2-oxoisovalerate dehydrogenase E1 component subunit beta: HU754_012075; dihydrolipoyl dehydrogenase: lpdA; 2-oxoisovalerate dehydrogenase E2 component (dihydrolipoyl transacylase): HU754_012070.
* 2-Oxobutanoate <=> (S)-2-Aminobutanoate. (S)-2-Aminobutanoate + 2-Oxoglutarate <=> 2-Oxobutanoate + L-Glutamate (R10991, EC 2.6.1.42). Catalysed by branched-chain amino acid aminotransferase: HU754_012060.
* (S)-3-Methyl-2-oxopentanoic acid => (S)-2-Methylbutanoyl-CoA. (S)-3-Methyl-2-oxopentanoic acid + CoA + NAD+ <=> (S)-2-Methylbutanoyl-CoA + CO2 + NADH + H+ (R03171, EC 1.2.1.25). Catalysed by 2-oxoisovalerate dehydrogenase E1 component subunit alpha: HU754_012080; 2-oxoisovalerate dehydrogenase E1 component subunit beta: HU754_012075; dihydrolipoyl dehydrogenase: lpdA; 2-oxoisovalerate dehydrogenase E2 component (dihydrolipoyl transacylase): HU754_012070.
* Oxaloacetate <=> L-Aspartate. L-Aspartate + 2-Oxoglutarate <=> Oxaloacetate + L-Glutamate (R00355, EC 2.6.1.1). Catalysed by aspartate aminotransferase: HU754_009040.
* alpha-Isopropylmalate => (2R,3S)-3-Isopropylmalate. (2R,3S)-3-Isopropylmalate <=> alpha-Isopropylmalate (R10170, EC 4.2.1.33). Catalysed by 3-isopropylmalate/(R)-2-methylmalate dehydratase large subunit: leuC; 3-isopropylmalate/(R)-2-methylmalate dehydratase small subunit: leuD.
* (2R,3S)-3-Isopropylmalate => 4-Methyl-2-oxopentanoate. (2R,3S)-3-Isopropylmalate + NAD+ <=> 4-Methyl-2-oxopentanoate + CO2 + NADH + H+ (R10052, EC 1.1.1.85). Catalysed by 3-isopropylmalate dehydrogenase: leuB.
* 4-Methyl-2-oxopentanoate <=> L-Leucine. L-Leucine + 2-Oxoglutarate <=> 4-Methyl-2-oxopentanoate + L-Glutamate (R01090, EC 2.6.1.42). Catalysed by branched-chain amino acid aminotransferase: HU754_012060.
* 4-Methyl-2-oxopentanoate => 3-Methylbutanoyl-CoA. 4-Methyl-2-oxopentanoate + CoA + NAD+ <=> 3-Methylbutanoyl-CoA + CO2 + NADH + H+ (R01651, EC 1.2.1.25). Catalysed by 2-oxoisovalerate dehydrogenase E1 component subunit alpha: HU754_012080; 2-oxoisovalerate dehydrogenase E1 component subunit beta: HU754_012075; dihydrolipoyl dehydrogenase: lpdA; 2-oxoisovalerate dehydrogenase E2 component (dihydrolipoyl transacylase): HU754_012070.
* L-Alanine <=> Pyruvate. L-Alanine + Glyoxylate <=> Pyruvate + Glycine (R00369, EC 2.6.1.-). Catalysed by 2-aminoadipate transaminase: HU754_010140.
* 2-(2'-Methylthio)ethylmalic acid <=> 3-(2'-Methylthio)ethylmalic acid (R08620, EC 4.2.1.170). Catalysed by 3-isopropylmalate/(R)-2-methylmalate dehydratase large subunit: leuC.
* Links 2-Oxo-5-methylthiopentanoic acid and Homomethionine. 2-Oxo-5-methylthiopentanoic acid + L-Amino acid <=> Homomethionine + 2-Oxo acid (R08622, EC 2.6.1.-). Catalysed by branched-chain amino acid aminotransferase: HU754_012060.
* 2-(3'-Methylthio)propylmalic acid <=> 3-(3'-Methylthio)propylmalic acid (R08624, EC 4.2.1.170). Catalysed by 3-isopropylmalate/(R)-2-methylmalate dehydratase large subunit: leuC.
* Links 2-Oxo-6-methylthiohexanoic acid and Dihomomethionine. 2-Oxo-6-methylthiohexanoic acid + L-Amino acid <=> Dihomomethionine + 2-Oxo acid (R08626, EC 2.6.1.-). Catalysed by branched-chain amino acid aminotransferase: HU754_012060.
* 2-(4'-Methylthio)butylmalic acid <=> 3-(4'-Methylthio)butylmalic acid (R08628, EC 4.2.1.170). Catalysed by 3-isopropylmalate/(R)-2-methylmalate dehydratase large subunit: leuC.
* 2-(5'-Methylthio)pentylmalic acid <=> 3-(5'-Methylthio)pentylmalic acid (R08634, EC 4.2.1.170). Catalysed by 3-isopropylmalate/(R)-2-methylmalate dehydratase large subunit: leuC.
* 2-(6'-Methylthio)hexylmalic acid <=> 3-(6'-Methylthio)hexylmalic acid (R08641, EC 4.2.1.170). Catalysed by 3-isopropylmalate/(R)-2-methylmalate dehydratase large subunit: leuC.
* 2-(7'-Methylthio)heptylmalic acid <=> 3-(7'-Methylthio)heptylmalic acid (R08645, EC 4.2.1.170). Catalysed by 3-isopropylmalate/(R)-2-methylmalate dehydratase large subunit: leuC.

## Modules complete in this genome
* Valine/isoleucine biosynthesis, pyruvate => valine / 2-oxobutanoate => isoleucine (M00019)
* Ornithine biosynthesis, glutamate => ornithine (M00028)
* Citrate cycle, first carbon oxidation, oxaloacetate => 2-oxoglutarate (M00010)
* Citrate cycle, second carbon oxidation, 2-oxoglutarate => oxaloacetate (M00011)
* Leucine biosynthesis, 2-oxoisovalerate => 2-oxoisocaproate (M00432)
* Pyruvate oxidation, pyruvate => acetyl-CoA (M00307)
